One subsystem of 435590.9.PATRIC.KEGGprot.bhi (csbl/cdifficile_diet_interactions), a genome-scale metabolic model of an organism or community that the file does not name: 4 reactions and 5 genes.
The model file names no subsystems; reactions are grouped by the subsystem or pathway that their identifiers have in BiGG, VMH, KEGG or MetaCyc, so a group may be only a fragment of its pathway.
Gene identifiers with a prefix, such as bvu:BVU_1396, appear to be sequence matches in KEGG and can belong to other species.

1. UDP-N-acetylmuramate:L-alanine ligase (ADP-forming), EC 6.3.2.8
   UDP-MurNAc + ATP + L-Alanine => UDP-N-acetylmuramoyl-L-alanine + ADP + Phosphate + H+  (cytosol)
   Genes: bvu:BVU_1396

2. UDP-N-acetylmuramoyl-L-alanine:D-glutamate ligase(ADP-forming), EC 6.3.2.9
   UDP-N-acetylmuramoyl-L-alanine + ATP + D-Glutamate => UDP-N-acetylmuramoyl-L-alanyl-D-glutamate + ADP + Phosphate + H+  (cytosol)
   Genes: bvu:BVU_1399

3. D-Glutamine amidohydrolase, EC 3.5.1.2, 3.5.1.35, 3.5.1.38
   D-Glutamine + H2O => D-Glutamate + NH3  (cytosol)
   Genes: bvu:BVU_3896 or bvu:BVU_1414

4. Glutamate Racemase, EC 5.1.1.3
   L-Glutamate <=> D-Glutamate  (cytosol)
   Genes: bvu:BVU_0871

Genes: bvu:BVU_1396, bvu:BVU_3896, bvu:BVU_1414, bvu:BVU_1399, bvu:BVU_0871

Subsystem: D-Glutamine and D-glutamate metabolism